One subsystem of Ectocarpus_Saccharina_orthofinder (natJimenez/eukaryo_methods), a genome-scale metabolic model of an organism or community that the file does not name: 3 reactions and 6 genes.

- D-glucopyranose 6-phosphate ⇌ β-D-fructofuranose 6-phosphate in the cytosol. phosphoglucose isomerase, encoded by CBJ33821.1.
- D-mannopyranose 6-phosphate ⇌ β-D-fructofuranose 6-phosphate in the cytosol. mannose-6-phosphate isomerase, encoded by (CBJ28774.1) or (CBJ30500.1) or (CBJ28777.1).
- α-D-mannose 1-phosphate ⇌ D-mannopyranose 6-phosphate in the cytosol. phosphomannomutase, encoded by (CBJ29496.1) or (CBJ32201.1).

Genes: CBJ28774.1, CBJ30500.1, CBJ28777.1, CBJ33821.1, CBJ29496.1, CBJ32201.1

Subsystem: GDP-mannose biosynthesis